output_orthofinder_from_IAI1 (PaulineGHG/aucomana), a genome-scale metabolic model of an organism or community that the file does not name: subsystems with one or two reactions (part 5 of 6)

- S-adenosyl-L-methionine + a guanine10 in tRNA → an N2-methylguanine10 in tRNA + S-adenosyl-L-homocysteine + H+ in the cytosol. tRNA (Guanosine-2'-O-)-methyltransferase, encoded by CP000802_1_3863.
- S-adenosyl-L-methionine + guanine37 in tRNAPhe → an N1-methylguanine37 in tRNAPhe + S-adenosyl-L-homocysteine + H+ in the cytosol. tRNA (guanine-1-)-methyltransferase, encoded by CP000802_1_2756.
Subsystem: tRNA methylation (yeast)

- a glucan + maltotriose ⇌ a glucan + D-glucopyranose in the cytosol. 4-alpha-glucanotransferase (amylomaltase), encoded by CP000802_1_3616.
Subsystem: starch degradation II

- FMN + NADPH + 2 H+ → FMNH2 + NADP+ in the cytosol. sulfite reductase, alpha subunit, flavoprotein, encoded by (CP000802_1_1042) or (CP000802_1_4066) or (CP000802_1_2895).
- an alkylsulfonate + FMNH2 + dioxygen → an aldehyde + sulfite + H2O + FMN + 2 H+ in the cytosol. alkanesulfonate monooxygenase, FMNH(2)-dependent, encoded by CP000802_1_1040.
Subsystem: two-component alkanesulfonate monooxygenase

- 2-(2-carboxy-4-methylthiazol-5-yl)ethyl phosphate + 4-amino-2-methyl-5-(diphosphooxymethyl)pyrimidine + 2 H+ → thiamine phosphate + CO2 + diphosphate in the cytosol. thiamin phosphate synthase (thiamin phosphate pyrophosphorylase), encoded by CP000802_1_4228.
Subsystem: thiamine diphosphate biosynthesis III (Staphylococcus)

- 2-(2-carboxy-4-methylthiazol-5-yl)ethyl phosphate + 4-amino-2-methyl-5-(diphosphooxymethyl)pyrimidine + 2 H+ → thiamine phosphate + CO2 + diphosphate in the cytosol. thiamin phosphate synthase (thiamin phosphate pyrophosphorylase), encoded by CP000802_1_4228.
- thiamine phosphate + ATP → thiamine diphosphate + ADP in the cytosol. thiamin-monophosphate kinase, encoded by CP000802_1_0487.
Subsystem: thiamine diphosphate biosynthesis II (Bacillus)

- 2-[(2R,5Z)-2-carboxy-4-methylthiazol-5(2H)-ylidene]ethyl phosphate + 4-amino-2-methyl-5-(diphosphooxymethyl)pyrimidine + 2 H+ → thiamine phosphate + CO2 + diphosphate in the cytosol. thiamin phosphate synthase, encoded by CP000802_1_4228.
- thiamine phosphate + ATP → thiamine diphosphate + ADP in the cytosol. thiamin-monophosphate kinase, encoded by CP000802_1_0487.
Subsystem: thiamine diphosphate biosynthesis I (E. coli)

- N,N',N''-triacetylchitotriose + H2O → N,N'-diacetylchitobiose + N-Acetyl-D-glucosamine in the cytosol. chitotriose β-N-acetylglucosaminidase, encoded by CP000802_1_1225.
- N,N'-diacetylchitobiose + H2O → 2 N-Acetyl-D-glucosamine in the cytosol. N,N'-diacetylchitobiose β-N-acetylglucosaminidase, encoded by CP000802_1_1225.
Subsystem: chitin degradation II (Vibrio)

- N,N'-diacetylchitobiose + H2O → 2 N-Acetyl-D-glucosamine in the cytosol. N,N'-diacetylchitobiose β-N-acetylglucosaminidase, encoded by CP000802_1_1225.
Subsystem: chitin degradation III (Serratia)

- selenate + ATP + H+ → adenosine 5'-phosphoselenate + diphosphate in the cytosol. sulfate adenylyltransferase, encoded by (CP000802_1_2881) or (CP000802_1_2880).
Subsystem: selenate reduction

- 8-oxo-dGDP + H2O → 8-oxo-dGMP + phosphate + H+ in the cytosol. nucleoside triphosphate pyrophosphohydrolase, marked preference for dGTP, encoded by CP000802_1_0105.
- 8-oxo-GDP + H2O → 8-oxo-GMP + phosphate + H+ in the cytosol. nucleoside triphosphate pyrophosphohydrolase, marked preference for dGTP, encoded by CP000802_1_0105.
Subsystem: 8-oxo-(d)GTP detoxification II

- H+ + (R)-lipoate + ATP → [(R)-lipoyl]adenylate + diphosphate in the cytosol. lipoate-protein ligase A, encoded by CP000802_1_4619.
- [(R)-lipoyl]adenylate + [glycine cleavage system lipoyl-carrier protein]-L-lysine → a [glycine-cleavage complex H protein] N6-[(R)-lipoyl]-L-lysine + AMP + 2 H+ in the cytosol. lipoate-protein ligase A, encoded by CP000802_1_4619.
Subsystem: lipoate salvage II

- 4-acetoxyphenol + H2O → hydroquinone + acetate + H+ in the cytosol. carboxylesterase of pimeloyl-CoA synthesis, encoded by CP000802_1_3611.
Subsystem: 4-hydroxyacetophenone degradation

- stearate + a soluble [acyl-carrier protein] + ATP → a stearoyl-[acp] + AMP + diphosphate in the cytosol. fused 2-acylglycerophospho-ethanolamine acyl transferase; acyl-acyl carrier protein synthetase, encoded by CP000802_1_2976.
Subsystem: heptadecane biosynthesis

- an acyl-CoA + sn-glycerol 3-phosphate → a 1-acyl-sn-glycerol 3-phosphate + CoA in the cytosol. glycerol-3-phosphate O-acyltransferase, encoded by CP000802_1_4281.
- an acyl-CoA + a 1-acyl-sn-glycerol 3-phosphate → a 1,2-diacyl-sn-glycerol 3-phosphate + CoA in the cytosol. 1-acyl-sn-glycerol-3-phosphate acyltransferase, encoded by CP000802_1_3193.
Subsystem: diacylglycerol and triacylglycerol biosynthesis

- an N10-formyl-7,8-dihydrofolate + NADH + H+ → an N10-formyltetrahydrofolate + NAD+ in the cytosol. fused nitric oxide dioxygenase; dihydropteridine reductase 2, encoded by (CP000802_1_2695) or (CP000802_1_0624).
Subsystem: L-phenylalanine degradation V

- UMP + H2O → uridine + phosphate in the cytosol. bifunctional UDP-sugar hydrolase and 5'-nucleotidase, encoded by (CP000802_1_0718) or (CP000802_1_0557).
Subsystem: tunicamycin biosynthesis

- L-glutamate-5-semialdehyde + H2O + NAD+ → L-glutamate + NADH + 2 H+ in the cytosol. fused DNA-binding transcriptional regulator; proline dehydrogenase; pyrroline-5-carboxylate dehydrogenase, encoded by CP000802_1_1124.
Subsystem: L-arginine degradation I (arginase pathway)

- L-glutamate-5-semialdehyde + H2O + NAD+ → L-glutamate + NADH + 2 H+ in the cytosol. fused DNA-binding transcriptional regulator; proline dehydrogenase; pyrroline-5-carboxylate dehydrogenase, encoded by CP000802_1_1124.
- an electron-transfer quinone + L-proline → an electron-transfer quinol + H+ + (S)-1-pyrroline-5-carboxylate in the cytosol. fused DNA-binding transcriptional regulator; proline dehydrogenase; pyrroline-5-carboxylate dehydrogenase, encoded by CP000802_1_1124.
Subsystem: L-proline degradation I

- L-glutamate-5-semialdehyde + H2O + NAD+ → L-glutamate + NADH + 2 H+ in the cytosol. fused DNA-binding transcriptional regulator; proline dehydrogenase; pyrroline-5-carboxylate dehydrogenase, encoded by CP000802_1_1124.
Subsystem: ethylene biosynthesis II (microbes)

- 1-(oleoyl)-sn-glycero-3-phosphoethanolamine + H2O → sn-glycero-3-phosphoethanolamine + oleate + H+ in the cytosol. lysophospholipase L(2), encoded by (CP000802_1_4049) or (CP000802_1_0574).
- sn-glycero-3-phosphoethanolamine + H2O → sn-glycerol 3-phosphate + ethanolamine + H+ in the cytosol. glycerophosphorylethanolamine phosphodiesterase, encoded by (CP000802_1_3649) or (CP000802_1_2369).
Subsystem: phospholipid remodeling (phosphatidylethanolamine, yeast)

- baicalein + hydrogen peroxide → 6,7-dehydrobaicalein + 2 H2O in the cytosol. baicalein peroxidase, encoded by CP000802_1_2601.
Subsystem: baicalein degradation (hydrogen peroxide detoxification)

- L-cysteine + a [cysteine desulfurase]-S-sulfanyl-[disordered-form scaffold protein] complex → L-alanine + an S-sulfanyl-[cysteine desulfurase]-S-sulfanyl-[disordered-form scaffold protein] complex in the cytosol. cysteine desulfurase (tRNA sulfurtransferase), PLP-dependent, encoded by CP000802_1_2670.
- L-cysteine + an [L-cysteine desulfurase] → L-alanine + an S-sulfanyl-[L-cysteine desulfurase] in the cytosol. cysteine desulfurase (tRNA sulfurtransferase), PLP-dependent, encoded by CP000802_1_2670.
Subsystem: [2Fe-2S] iron-sulfur cluster biosynthesis

- S-adenosyl-L-methionine + guanine37 in tRNAPhe → an N1-methylguanine37 in tRNAPhe + S-adenosyl-L-homocysteine + H+ in the cytosol. tRNA (guanine-1-)-methyltransferase, encoded by CP000802_1_2756.
Subsystem: 7-(3-amino-3-carboxypropyl)-wyosine biosynthesis

- S-adenosyl-L-methionine + guanine37 in tRNAPhe → an N1-methylguanine37 in tRNAPhe + S-adenosyl-L-homocysteine + H+ in the cytosol. tRNA (guanine-1-)-methyltransferase, encoded by CP000802_1_2756.
Subsystem: methylwyosine biosynthesis

- an electron-transfer quinone + L-proline → an electron-transfer quinol + H+ + (S)-1-pyrroline-5-carboxylate in the cytosol. fused DNA-binding transcriptional regulator; proline dehydrogenase; pyrroline-5-carboxylate dehydrogenase, encoded by CP000802_1_1124.
Subsystem: (5R)-carbapenem carboxylate biosynthesis

- L-threonine → (2Z)-2-aminobut-2-enoate + H2O + H+ in the cytosol. catabolic threonine dehydratase, PLP-dependent, encoded by (CP000802_1_3299) or (CP000802_1_3304) or (CP000802_1_3989).
- glutathione + hypoglycin A → hypoglycin B + L-cysteinylglycine in the cytosol. gamma-glutamyltranspeptidase, encoded by CP000802_1_3647.
Subsystem: hypoglycin biosynthesis

- L-serine → H2O + 2-aminoprop-2-enoate in the cytosol. L-serine deaminase I, encoded by (CP000802_1_3299) or (CP000802_1_1896) or (CP000802_1_2933).
Subsystem: L-serine degradation

- L-cysteine → hydrogen sulfide + 2-aminoprop-2-enoate in the cytosol. tryptophanase/L-cysteine desulfhydrase, PLP-dependent, encoded by CP000802_1_3922.
Subsystem: L-cysteine degradation II

- hν [cytosol] + a reduced plastocyanin [cytosol] + an oxidized ferredoxin [iron-sulfur] cluster [extracellular] → an oxidized plastocyanin [cytosol] + a reduced ferredoxin [iron-sulfur] cluster [extracellular]. putative ferredoxin:oxidoreductase subunit, encoded by CP000802_1_1746.
Subsystem: cyclic electron flow

- a [protein]-L-histidine + 2,3-diphospho-D-glycerate ⇌ a [protein]-Nπ-phospho-L-histidine + 3-phospho-D-glycerate in the cytosol. phosphoglyceromutase 1, encoded by (CP000802_1_0806) or (CP000802_1_3826).
Subsystem: Rapoport-Luebering glycolytic shunt

- L-tryptophan ⇌ indole + 2-aminoprop-2-enoate in the cytosol. tryptophanase/L-cysteine desulfhydrase, PLP-dependent, encoded by CP000802_1_3922.
Subsystem: L-tryptophan degradation II (via pyruvate)

- D-serine → 2-aminoprop-2-enoate + H2O in the cytosol. D-serine ammonia-lyase, encoded by CP000802_1_2492.
Subsystem: D-serine degradation

- a menaquinone + sn-glycerol 3-phosphate → a menaquinol + glycerone phosphate in the cytosol. sn-glycerol-3-phosphate dehydrogenase (anaerobic), encoded by (CP000802_1_2374) or (CP000802_1_2372) or (CP000802_1_3625).
Subsystem: glycerol-3-phosphate to hydrogen peroxide electron transport

- a menaquinone + sn-glycerol 3-phosphate → a menaquinol + glycerone phosphate in the cytosol. sn-glycerol-3-phosphate dehydrogenase (anaerobic), encoded by (CP000802_1_2374) or (CP000802_1_2372) or (CP000802_1_3625).
- nitrate [cytosol] + 2 H+ [cytosol] + a menaquinol [cytosol] → nitrite [cytosol] + H2O [cytosol] + a menaquinone [cytosol] + 2 H+ [extracellular]. nitrate reductase 2 (NRZ), encoded by (CP000802_1_1545) or (CP000802_1_1546) or (CP000802_1_1544) or (CP000802_1_1329) or (CP000802_1_1328) or (CP000802_1_1543) or (CP000802_1_1331) or (CP000802_1_2333) or (CP000802_1_1330).
Subsystem: nitrate reduction IX (dissimilatory)

- D-arginine + an oxidized unknown electron carrier → iminoarginine + a reduced unknown two electron carrier in the cytosol. D-amino acid dehydrogenase, encoded by CP000802_1_1286.
Subsystem: D-arginine degradation

- maltose + H2O → 2 D-glucopyranose in the cytosol. alpha-glucosidase, encoded by (CP000802_1_0472) or (CP000802_1_3868).
Subsystem: starch degradation I

- chenodeoxycholate + NAD+ → 7-oxolithocholate + NADH + H+ in the cytosol. chenodeoxycholate dehydrogenase, encoded by CP000802_1_1686.
Subsystem: ursodeoxycholate biosynthesis (bacteria)

- hexanoate + a soluble [acyl-carrier protein] + ATP → a hexanoyl-[acp] + AMP + diphosphate in the cytosol. fused 2-acylglycerophospho-ethanolamine acyl transferase; acyl-acyl carrier protein synthetase, encoded by CP000802_1_2976.
Subsystem: 5-hexynoate biosynthesis

- an L-cysteinyl-[tRNACys] + H2O → L-cysteine + a tRNACys + H+ in the cytosol. peptidyl-tRNA hydrolase, encoded by CP000802_1_1303.
Subsystem: L-cysteine biosynthesis II (tRNA-dependent)

- demethylphylloquinone + NADPH + H+ → demethylphylloquinol + NADP+ in the cytosol. nitroreductase A, NADPH-dependent, FMN-dependent, encoded by CP000802_1_0951.
Subsystem: phylloquinol biosynthesis

- quinoxaline-2-carboxyl adenylate + an aryl-carrier protein → a quinoxaline-2-carboxyl-[aryl-carrier protein] + AMP + H+ in the cytosol. acyl carrier protein (ACP), encoded by CP000802_1_1211.
Subsystem: echinomycin and triostin A biosynthesis

- 2 coniferyl alcohol + hydrogen peroxide → 2 coniferyl alcohol radical + 2 H2O in the cytosol. thiol peroxidase, thioredoxin-dependent, encoded by CP000802_1_2601.
Subsystem: matairesinol biosynthesis

- 2 coniferyl alcohol + hydrogen peroxide → 2 coniferyl alcohol radical + 2 H2O in the cytosol. thiol peroxidase, thioredoxin-dependent, encoded by CP000802_1_2601.
Subsystem: sesamin biosynthesis

- 2 coniferyl alcohol + hydrogen peroxide → 2 coniferyl alcohol radical + 2 H2O in the cytosol. thiol peroxidase, thioredoxin-dependent, encoded by CP000802_1_2601.
Subsystem: justicidin B biosynthesis

- a [DsrC]-trisulfide + 3 H2O + NAD+ ⇌ sulfite + a [DsrC protein]-dithiol + NADH + 3 H+ in the cytosol. sulfite reductase, alpha subunit, flavoprotein, encoded by CP000802_1_2895.
Subsystem: superpathway of thiosulfate metabolism (Desulfovibrio sulfodismutans)

- a [DsrC]-trisulfide + 3 H2O + NAD+ ⇌ sulfite + a [DsrC protein]-dithiol + NADH + 3 H+ in the cytosol. sulfite reductase, alpha subunit, flavoprotein, encoded by CP000802_1_2895.
Subsystem: sulfur oxidation IV (intracellular sulfur)

- a [DsrC]-trisulfide + 3 H2O + NAD+ ⇌ sulfite + a [DsrC protein]-dithiol + NADH + 3 H+ in the cytosol. sulfite reductase, alpha subunit, flavoprotein, encoded by CP000802_1_2895.
Subsystem: superpathway of tetrathionate reduction (Salmonella typhimurium)

- a [DsrC]-trisulfide + 3 H2O + NAD+ ⇌ sulfite + a [DsrC protein]-dithiol + NADH + 3 H+ in the cytosol. sulfite reductase, alpha subunit, flavoprotein, encoded by CP000802_1_2895.
- H+ + ATP + sulfate ⇌ adenosine 5'-phosphosulfate + diphosphate in the cytosol. sulfate adenylyltransferase, encoded by (CP000802_1_2881) or (CP000802_1_2880).
Subsystem: dissimilatory sulfate reduction I (to hydrogen sufide))

- an N-terminal-L-methionyl-L-cysteinyl-[protein] + H2O → an N-terminal L-cysteinyl-[protein] + L-methionine in the cytosol. methionine aminopeptidase, encoded by CP000802_1_0170.
Subsystem: Arg/N-end rule pathway (eukaryotic)

- S-nitrosoglutathione + NADH + H+ → S-(hydroxysulfenamide)glutathione + NAD+ in the cytosol. alcohol dehydrogenase class III/glutathione-dependent formaldehyde dehydrogenase, encoded by CP000802_1_0421.
Subsystem: protein S-nitrosylation and denitrosylation

- methanesulfonate + dioxygen + FMNH2 → formaldehyde + sulfite + H2O + FMN + 2 H+ in the cytosol. alkanesulfonate monooxygenase, FMNH(2)-dependent, encoded by CP000802_1_1040.
Subsystem: dimethyl sulfide degradation II (oxidation)

- ATP + 3-methylbutanoate + CoA → diphosphate + AMP + 3-methylbutanoyl-CoA in the cytosol. acetyl-CoA synthetase, encoded by CP000802_1_4313.
Subsystem: lupulone and humulone biosynthesis

- ATP + isobutanoate + CoA → diphosphate + AMP + isobutanoyl-CoA in the cytosol. acetyl-CoA synthetase, encoded by CP000802_1_4313.
Subsystem: colupulone and cohumulone biosynthesis

- ATP + 2-methylbutanoate + CoA → diphosphate + AMP + (2S)-2-methylbutanoyl-CoA in the cytosol. acetyl-CoA synthetase, encoded by CP000802_1_4313.
Subsystem: adlupulone and adhumulone biosynthesis

- S-sulfo-L-cysteine + a glutaredoxin dithiol → L-cysteine + sulfite + an oxidized glutaredoxin + H+ in the cytosol. glutaredoxin 1, redox coenzyme for ribonucleotide reductase (RNR1a), encoded by CP000802_1_0949.
- L-serine + acetyl-CoA → O-acetyl-L-serine + CoA in the cytosol. serine acetyltransferase, encoded by CP000802_1_3821.
Subsystem: L-cysteine biosynthesis VII (from S-sulfo-L-cysteine)

- S-sulfanylglutathione + sulfite + H+ → glutathione + thiosulfate in the cytosol. thiosulfate:cyanide sulfurtransferase (rhodanese), encoded by (CP000802_1_1416) or (CP000802_1_3624).
Subsystem: sulfide oxidation IV (metazoa)

- β-nicotinate D-ribonucleotide + adenine → adenine ribotide phosphate + H+ + nicotinate in the cytosol. nicotinate-nucleotide dimethylbenzimidazole-P phophoribosyl transferase, encoded by CP000802_1_2106.
- adenosylcobinamide-GDP + adenine ribotide phosphate → Coα-[α-(adenin-9-yl)]-Coβ-adenosylcobamide 5'-phosphate + GMP + H+ in the cytosol. cobalamin 5'-phosphate synthase, encoded by CP000802_1_2107.
Subsystem: adeninyl adenosylcobamide biosynthesis from adenosylcobinamide-GDP

- β-nicotinate D-ribonucleotide + benzimidazole → benzimidazole ribotide phosphate + nicotinate + H+ in the cytosol. nicotinate-nucleotide dimethylbenzimidazole-P phophoribosyl transferase, encoded by CP000802_1_2106.
- adenosylcobinamide-GDP + benzimidazole ribotide phosphate → Coα-[α-(benzimidazolyl)]-Coβ-adenosylcobamide 5'-phosphate + GMP + H+ in the cytosol. cobalamin 5'-phosphate synthase, encoded by CP000802_1_2107.
Subsystem: benzimidazolyl adenosylcobamide biosynthesis from adenosylcobinamide-GDP

- β-nicotinate D-ribonucleotide + 5-hydroxybenzimidazole → 5-hydroxybenzimidazole ribotide phosphate + nicotinate + H+ in the cytosol. nicotinate-nucleotide dimethylbenzimidazole-P phophoribosyl transferase, encoded by CP000802_1_2106.
Subsystem: 5-hydroxybenzimidazolyl adenosylcobamide biosynthesis from adenosylcobinamide-GDP

- β-nicotinate D-ribonucleotide + 5-methoxybenzimidazole → 5-methoxybenzimidazole ribotide phosphate + nicotinate + H+ in the cytosol. nicotinate-nucleotide dimethylbenzimidazole-P phophoribosyl transferase, encoded by CP000802_1_2106.
Subsystem: 5-methoxybenzimidazolyl adenosylcobamide biosynthesis from adenosylcobinamide-GDP

- β-nicotinate D-ribonucleotide + 5-methoxy-6-methylbenzimidazole → 5-methoxy-6-methylbenzimidazole ribotide phosphate + nicotinate + H+ in the cytosol. nicotinate-nucleotide dimethylbenzimidazole-P phophoribosyl transferase, encoded by CP000802_1_2106.
Subsystem: 5-methoxy-6-methylbenzimidazolyl adenosylcobamide biosynthesis from adenosylcobinamide-GDP

- β-nicotinate D-ribonucleotide + 5-methylbenzimidazole → 5-methylbenzimidazole ribotide phosphate + nicotinate + H+ in the cytosol. nicotinate-nucleotide dimethylbenzimidazole-P phophoribosyl transferase, encoded by CP000802_1_2106.
- adenosylcobinamide-GDP + 5-methylbenzimidazole ribotide phosphate → Coα-[α-(5-methylbenzimidazolyl)]-Coβ-adenosylcobamide 5'-phosphate + GMP + H+ in the cytosol. cobalamin 5'-phosphate synthase, encoded by CP000802_1_2107.
Subsystem: 5-methylbenzimidazolyl adenosylcobamide biosynthesis from adenosylcobinamide-GDP

- β-nicotinate D-ribonucleotide + 2-methyladenine → nicotinate + 2-methyladenine ribotide phosphate + H+ in the cytosol. nicotinate-nucleotide dimethylbenzimidazole-P phophoribosyl transferase, encoded by CP000802_1_2106.
- adenosylcobinamide-GDP + 2-methyladenine ribotide phosphate → Coα-[α-(2-methyladenin-9-yl)]-Coβ-adenosylcobamide 5'-phosphate + GMP + H+ in the cytosol. cobalamin 5'-phosphate synthase, encoded by CP000802_1_2107.
Subsystem: 2-methyladeninyl adenosylcobamide biosynthesis from adenosylcobinamide-GDP

- an apo-[aryl-carrier protein] + CoA → adenosine 3',5'-bisphosphate + a holo-[aryl-carrier protein] + H+ in the cytosol. holo-[acyl-carrier-protein] synthase 1, encoded by (CP000802_1_2709) or (CP000802_1_3677).
Subsystem: petrobactin biosynthesis

- a [reduced DsbB protein] + an electron-transfer quinone → an [oxidized DsbB protein] + an electron-transfer quinol in the cytosol. oxidoreductase that catalyzes reoxidation of DsbA protein disulfide isomerase I, encoded by CP000802_1_1282.
Subsystem: periplasmic disulfide bond formation

- L-glutamate + (S)-2-aminobutanoate + ATP → γ-L-glutamyl-(S)-2-aminobutanoate + ADP + phosphate + H+ in the cytosol. gamma-glutamate-cysteine ligase, encoded by (CP000802_1_0627) or (CP000802_1_2815).
- glycine + γ-L-glutamyl-(S)-2-aminobutanoate + ATP → ophthalmate + ADP + phosphate + H+ in the cytosol. glutathione synthetase, encoded by CP000802_1_3102.
Subsystem: ophthalmate biosynthesis

- cellulose + H2O → 2 a cellodextrin in the cytosol. endo-1,4-D-glucanase, encoded by CP000802_1_4126.
Subsystem: cellulose degradation II (fungi)

- malonyl-CoA + a holo [BryU acyl-carrier protein] → CoA + a malonyl-[BryU acyl-carrier protein] in the cytosol. malonyl-CoA-[acyl-carrier-protein] transacylase, encoded by CP000802_1_1209.
- malonyl-CoA + a holo [BryP acyl-carrier protein] → CoA + a malonyl-[BryP acyl-carrier protein] in the cytosol. malonyl-CoA-[acyl-carrier-protein] transacylase, encoded by CP000802_1_1209.
Subsystem: bryostatin biosynthesis

- malonyl-CoA + a holo [PedD acyl-carrier protein] → CoA + a malonyl-[PedD acyl-carrier protein] in the cytosol. malonyl-CoA-[acyl-carrier-protein] transacylase, encoded by CP000802_1_1209.
- malonyl-CoA + a holo [PedN acyl-carrier protein] → CoA + a malonyl[PedN acyl-carrier protein] in the cytosol. malonyl-CoA-[acyl-carrier-protein] transacylase, encoded by CP000802_1_1209.
Subsystem: pederin biosynthesis

- sn-glycero-3-phospho-N-(arachidonoyl)ethanolamine + H2O → anandamide + sn-glycerol 3-phosphate + H+ in the cytosol. periplasmic glycerophosphodiester phosphodiesterase, encoded by (CP000802_1_3649) or (CP000802_1_2369).
- an N-arachidonoyl-phosphatidylethanolamine + H2O → an N-arachidonoyl-2-acyl-1-lysophosphatidylethanolamine + a fatty acid + H+ in the cytosol. outer membrane phospholipase A, encoded by CP000802_1_4045.
Subsystem: anandamide biosynthesis I

- a D-guloside + NAD+ → a 3-dehydro-D-guloside + NADH + H+ in the cytosol. putative oxidoreductase, Zn-dependent and NAD(P)-binding, encoded by (CP000802_1_0390) or (CP000802_1_0659) or (CP000802_1_4588) or (CP000802_1_2686) or (CP000802_1_1852) or (CP000802_1_1421) or (CP000802_1_3445) or (CP000802_1_1645).
Subsystem: D-gulosides conversion to D-glucosides

- (2Z)-2-hydroxyhexa-2,5-dienoate + H2O → (S)-4-hydroxy-2-oxohexanoate in the cytosol. 2-keto-4-pentenoate hydratase, encoded by CP000802_1_0414.
Subsystem: toluene degradation II (aerobic) (via 4-methylcatechol)

- a methyl-esterified homogalacturonan + H2O → a homogalacturonan + methanol + H+ in the cytosol. pectin methylesterase, encoded by CP000802_1_0823.
Subsystem: pectin degradation I

- decanoate + a soluble [acyl-carrier protein] + ATP → a decanoyl-[acyl-carrier protein] + AMP + diphosphate in the cytosol. fused 2-acylglycerophospho-ethanolamine acyl transferase; acyl-acyl carrier protein synthetase, encoded by CP000802_1_2976.
Subsystem: 9-decynoate biosynthesis

- L-cysteine + a [cytidylyl molybdenum cofactor chaperone]-cytidylyl molybdenum cofactor + a reduced unknown two electron carrier → L-alanine + a [cytidylyl molybdenum cofactor chaperone]-cytidylyl molybdenum cofactor (sulfo-dioxo) + H2O + an oxidized unknown electron carrier in the cytosol. cysteine desulfurase (tRNA sulfurtransferase), PLP-dependent, encoded by CP000802_1_2670.
Subsystem: cytidylyl molybdenum cofactor sulfurylation

- an [L-cysteine desulfurase]-S-sulfanyl-L-cysteine + a [bis(guanylyl molybdopterin) cofactor chaperone]-L-cysteine → an [L-cysteine desulfurase]-L-cysteine + a [bis(guanylyl molybdopterin) cofactor chaperone]-S-sulfanyl-L-cysteine in the cytosol. cysteine desulfurase (tRNA sulfurtransferase), PLP-dependent, encoded by CP000802_1_2670.
- L-cysteine + an [L-cysteine desulfurase]-L-cysteine → L-alanine + an [L-cysteine desulfurase]-S-sulfanyl-L-cysteine in the cytosol. cysteine desulfurase (tRNA sulfurtransferase), PLP-dependent, encoded by CP000802_1_2670.
Subsystem: bis(guanylyl molybdopterin) cofactor sulfurylation

- N-β-aspartyl-L-arginine + H2O → L-aspartate + L-arginine in the cytosol. isoaspartyl dipeptidase, encoded by CP000802_1_4555.
Subsystem: cyanophycin metabolism

- CoA + acrylate + ATP → acryloyl-CoA + diphosphate + AMP in the cytosol. propionyl-CoA synthetase, encoded by CP000802_1_0400.
Subsystem: acrylate degradation II

- CMP-3-deoxy-β-D-manno-octulosonate + lipid IVA (P. gingivalis) → α-Kdo-(2→6)-lipid IVA (P. gingivalis) + CMP + H+ in the cytosol. 3-deoxy-D-manno-octulosonic-acid transferase (KDO transferase), encoded by CP000802_1_3844.
Subsystem: Kdo transfer to lipid IVA (P. gingivalis)

- 2 3-hydroxy-L-kynurenine + 3 hydrogen peroxide → uncyclized xanthommatin + 6 H2O in the cytosol. thiol peroxidase, thioredoxin-dependent, encoded by CP000802_1_2601.
Subsystem: xanthommatin biosynthesis

- ATP [cytosol] + H2O [cytosol] + arsenate [extracellular] → arsenate [cytosol] + ADP [cytosol] + phosphate [cytosol] + H+ [cytosol]. phosphate transporter subunit; ATP-binding component of ABC superfamily, encoded by CP000802_1_3940.
- arsenate + glutathione + a glutaredoxin dithiol + 2 H+ → arsenous acid + a [glutaredoxin]-glutathione disulfide + H2O in the cytosol. arsenate reductase, encoded by CP000802_1_3707.
Subsystem: arsenate detoxification I

- acetoin + an [acetoin dehydrogenase E2 protein] N6-lipoyl-L-lysine → an [acetoin dehydrogenase E2 protein] N6-S-acetyldihydrolipoyl-L-lysine + acetaldehyde in the cytosol. pyruvate dehydrogenase, d, encoded by (CP000802_1_0118) or (CP000802_1_0119).
Subsystem: acetoin degradation

- S-(hydroxymethyl)glutathione + NAD(P)+ → S-formylglutathione + NAD(P)H + H+ in the cytosol. alcohol dehydrogenase class III/glutathione-dependent formaldehyde dehydrogenase, encoded by CP000802_1_0421.
- S-formylglutathione + H2O → H+ + formate + glutathione in the cytosol. S-formylglutathione hydrolase, encoded by (CP000802_1_2278) or (CP000802_1_0420).
Subsystem: formaldehyde oxidation II (glutathione-dependent)

- 3-oxoadipyl-CoA + CoA → succinyl-CoA + acetyl-CoA in the cytosol. subunit of the phenylacetly-CoA oxygenase/reductase, encoded by (CP000802_1_1479) or (CP000802_1_1474).
Subsystem: 3-oxoadipate degradation

- a glycogen + H2O → a maltodextrin in the cytosol. glycogen debranching enzyme, encoded by CP000802_1_3633.
Subsystem: trehalose biosynthesis V

- pyruvate + H+ → acetaldehyde + CO2 in the cytosol. pyruvate dehydrogenase (pyruvate oxidase), thiamin-dependent, FAD-binding, encoded by CP000802_1_0972.
- a long-chain fatty acid + CoA + ATP → a long-chain fatty acyl-CoA + diphosphate + AMP in the cytosol. acyl-CoA synthetase (long-chain-fatty-acid--CoA ligase), encoded by CP000802_1_1885.
Subsystem: long chain fatty acid ester synthesis (engineered)

- pyruvate + H+ → acetaldehyde + CO2 in the cytosol. pyruvate dehydrogenase (pyruvate oxidase), thiamin-dependent, FAD-binding, encoded by CP000802_1_0972.
Subsystem: acetaldehyde biosynthesis II

- pyruvate + H+ → acetaldehyde + CO2 in the cytosol. pyruvate dehydrogenase (pyruvate oxidase), thiamin-dependent, FAD-binding, encoded by CP000802_1_0972.
- acetaldehyde + NADP+ + H2O → acetate + NADPH + 2 H+ in the cytosol. aldehyde dehydrogenase B, encoded by CP000802_1_3796.
Subsystem: pyruvate fermentation to acetate VIII

- NAD(P)+ + H2O + 3-aminopropanal → NAD(P)H + 2 H+ + β-alanine in the cytosol. betaine aldehyde dehydrogenase, NAD-dependent, encoded by CP000802_1_0371.
Subsystem: beta-alanine biosynthesis I

- NAD(P)+ + H2O + 3-aminopropanal → NAD(P)H + 2 H+ + β-alanine in the cytosol. betaine aldehyde dehydrogenase, NAD-dependent, encoded by CP000802_1_0371.
Subsystem: beta-alanine biosynthesis IV

- glutathione + a proteinogenic amino acid → an α-(γ-L-glutamyl)-L-amino acid + L-cysteinylglycine in the cytosol. gamma-glutamyltranspeptidase, encoded by CP000802_1_3647.
Subsystem: gamma-glutamyl cycle

- 1D-myo-inositol 2-monophosphate + H2O → myo-inositol + phosphate in the cytosol. glucose-1-phosphatase/inositol phosphatase, encoded by (CP000802_1_2674) or (CP000802_1_1110).
- H2O + 1D-myo-inositol 1-monophosphate → myo-inositol + phosphate in the cytosol. glucose-1-phosphatase/inositol phosphatase, encoded by (CP000802_1_2674) or (CP000802_1_1110).
Subsystem: phytate degradation I

- S-adenosyl-L-methionine + a [phospholipid]-oleate → a [phospholipid]-dihydrosterculate + S-adenosyl-L-homocysteine + H+ in the cytosol. cyclopropane fatty acyl phospholipid synthase (unsaturated-phospholipid methyltransferase), encoded by CP000802_1_1733.
Subsystem: sterculate biosynthesis

- 3-(imidazol-5-yl)lactate + NAD+ ⇌ 3-(imidazol-5-yl)pyruvate + NADH + H+ in the cytosol. L-lactate dehydrogenase, FMN-linked, encoded by CP000802_1_3819.
Subsystem: L-histidine degradation V

- ADP-α-D-glucose + D-glucopyranose 6-phosphate → α,α-trehalose 6-phosphate + ADP + H+ in the cytosol. trehalose-6-phosphate synthase, encoded by CP000802_1_1988.
- α,α-trehalose 6-phosphate + H2O → α,α-trehalose + phosphate in the cytosol. trehalose-6-phosphate phosphatase, biosynthetic, encoded by CP000802_1_1989.
Subsystem: trehalose biosynthesis II

- a glucosylated glycogenin → a glycogen in the cytosol. 1,4-alpha-glucan branching enzyme, encoded by CP000802_1_3634.
Subsystem: glycogen biosynthesis II (from UDP-D-Glucose)

- an [apo BCAA dehydrogenase E2 protein] N6-dihydrolipoyl-L-lysine + NAD+ ⇌ a [BCAA dehydrogenase E2 protein] N6-lipoyl-L-lysine + NADH + H+ in the cytosol. lipoamide dehydrogenase, E3 component is part of three enzyme complexes, encoded by CP000802_1_0120.
Subsystem: 2-oxoisovalerate decarboxylation to isobutanoyl-CoA

- a long-chain fatty acid + CoA + ATP → a long-chain fatty acyl-CoA + diphosphate + AMP in the cytosol. acyl-CoA synthetase (long-chain-fatty-acid--CoA ligase), encoded by CP000802_1_1885.
Subsystem: long-chain fatty acid activation

- a long-chain fatty acid + CoA + ATP → a long-chain fatty acyl-CoA + diphosphate + AMP in the cytosol. acyl-CoA synthetase (long-chain-fatty-acid--CoA ligase), encoded by CP000802_1_1885.
Subsystem: wax esters biosynthesis II

- a long-chain fatty acid + CoA + ATP → a long-chain fatty acyl-CoA + diphosphate + AMP in the cytosol. acyl-CoA synthetase (long-chain-fatty-acid--CoA ligase), encoded by CP000802_1_1885.
Subsystem: alkane biosynthesis II

- (3Z)-dodec-3-enoyl-CoA ⇌ (2E)-dodec-2-enoyl-CoA in the cytosol. fused enoyl-CoA hydratase and epimerase and isomerase; 3-hydroxyacyl-CoA dehydrogenase, encoded by (CP000802_1_4069) or (CP000802_1_2481).
Subsystem: oleate beta-oxidation (isomerase-dependent, yeast)

- H+ + molybdopterin + ATP → diphosphate + molybdopterin adenine dinucleotide in the cytosol. molybdochelatase MogA, involved in Moco biosynthesis, encoded by CP000802_1_0010.
Subsystem: bis(tungstenpterin) cofactor biosynthesis

- (4-hydroxyphenyl)acetate + dioxygen + FADH2 → H+ + (3,4-dihydroxyphenyl)acetate + H2O + FAD in the cytosol. 4-hydroxyphenylacetate 3-monooxygenase large component, encoded by CP000802_1_4574.
Subsystem: aromatic biogenic amine degradation (bacteria)

- β-D-fructofuranose 1-phosphate ⇌ glycerone phosphate + D-glyceraldehyde in the cytosol. fructose-bisphosphate aldolase class I, encoded by (CP000802_1_2223) or (CP000802_1_3080).
- D-glyceraldehyde 3-phosphate ⇌ glycerone phosphate in the cytosol. triosephosphate isomerase, encoded by CP000802_1_4149.
Subsystem: sucrose degradation V (sucrose alpha-glucosidase)

- betanidin + hydrogen peroxide → betanidin quinone + 2 H2O in the cytosol. thiol peroxidase, thioredoxin-dependent, encoded by CP000802_1_2601.
Subsystem: betanidin degradation

- (R)-lactaldehyde + NADH + H+ → (R)-propane-1,2-diol + NAD+ in the cytosol. L-1,2-propanediol oxidoreductase, encoded by CP000802_1_2935.
Subsystem: methylglyoxal degradation VI

- H+ + (R)-lipoate + ATP → [(R)-lipoyl]adenylate + diphosphate in the cytosol. lipoate-protein ligase A, encoded by CP000802_1_4619.
- [(R)-lipoyl]adenylate + a [lipoyl-carrier protein]-L-lysine → a [lipoyl-carrier protein]-N6-[(R)-lipoyl]-L-lysine + AMP + 2 H+ in the cytosol. lipoate-protein ligase A, encoded by CP000802_1_4619.
Subsystem: lipoate salvage I

- S-adenosyl-L-methionine + uroporphyrinogen-III → H+ + S-adenosyl-L-homocysteine + precorrin-1 in the cytosol. fused siroheme synthase 1, 3-dimethyluroporphyriongen III dehydrogenase and siroheme ferrochelatase; uroporphyrinogen methyltransferase, encoded by (CP000802_1_3566) or (CP000802_1_4024).
- S-adenosyl-L-methionine + precorrin-1 → S-adenosyl-L-homocysteine + precorrin-2 in the cytosol. fused siroheme synthase 1, 3-dimethyluroporphyriongen III dehydrogenase and siroheme ferrochelatase; uroporphyrinogen methyltransferase, encoded by (CP000802_1_3566) or (CP000802_1_4024).
Subsystem: cob(II)yrinate a,c-diamide biosynthesis I (early cobalt insertion)

- S-adenosyl-L-methionine + uroporphyrinogen-III → H+ + S-adenosyl-L-homocysteine + precorrin-1 in the cytosol. fused siroheme synthase 1, 3-dimethyluroporphyriongen III dehydrogenase and siroheme ferrochelatase; uroporphyrinogen methyltransferase, encoded by (CP000802_1_3566) or (CP000802_1_4024).
- S-adenosyl-L-methionine + precorrin-1 → S-adenosyl-L-homocysteine + precorrin-2 in the cytosol. fused siroheme synthase 1, 3-dimethyluroporphyriongen III dehydrogenase and siroheme ferrochelatase; uroporphyrinogen methyltransferase, encoded by (CP000802_1_3566) or (CP000802_1_4024).
Subsystem: siroheme biosynthesis

- S-adenosyl-L-methionine + uroporphyrinogen-III → H+ + S-adenosyl-L-homocysteine + precorrin-1 in the cytosol. fused siroheme synthase 1, 3-dimethyluroporphyriongen III dehydrogenase and siroheme ferrochelatase; uroporphyrinogen methyltransferase, encoded by (CP000802_1_3566) or (CP000802_1_4024).
- S-adenosyl-L-methionine + precorrin-1 → S-adenosyl-L-homocysteine + precorrin-2 in the cytosol. fused siroheme synthase 1, 3-dimethyluroporphyriongen III dehydrogenase and siroheme ferrochelatase; uroporphyrinogen methyltransferase, encoded by (CP000802_1_3566) or (CP000802_1_4024).
Subsystem: factor 430 biosynthesis

- S-adenosyl-L-methionine + uroporphyrinogen-III → H+ + S-adenosyl-L-homocysteine + precorrin-1 in the cytosol. fused siroheme synthase 1, 3-dimethyluroporphyriongen III dehydrogenase and siroheme ferrochelatase; uroporphyrinogen methyltransferase, encoded by (CP000802_1_3566) or (CP000802_1_4024).
- S-adenosyl-L-methionine + precorrin-1 → S-adenosyl-L-homocysteine + precorrin-2 in the cytosol. fused siroheme synthase 1, 3-dimethyluroporphyriongen III dehydrogenase and siroheme ferrochelatase; uroporphyrinogen methyltransferase, encoded by (CP000802_1_3566) or (CP000802_1_4024).
Subsystem: cob(II)yrinate a,c-diamide biosynthesis II (late cobalt incorporation)

- H+ + (E)-5-methyl-2-oxo-3-hex-3-enedioate → (4E)-2-oxo-hex-4-enoate + CO2 in the cytosol. 2-oxo-hepta-3-ene-1,7-dioic acid hydratase, encoded by CP000802_1_4578.
Subsystem: 4-nitrotoluene degradation II

- 3-oxopropanoate + NADPH + H+ → 3-hydroxypropanoate + NADP+ in the cytosol. oxidoreductase subunit of the alternative pyrimidine degradation pathway, encoded by CP000802_1_1118.
- uracil + dioxygen + FMNH2 + NADH → (Z)-3-ureidoacrylate + FMN + H2O + NAD+ + H+ in the cytosol. monooxygenase of the alternative pyrimidine degradation pathway, encoded by CP000802_1_1122.
Subsystem: uracil degradation III

- 3-oxopropanoate + NADPH + H+ → 3-hydroxypropanoate + NADP+ in the cytosol. oxidoreductase subunit of the alternative pyrimidine degradation pathway, encoded by CP000802_1_1118.
Subsystem: PWY-8120

- (2E,6E)-farnesyl diphosphate + 5 isopentenyl diphosphate → all-trans-octaprenyl diphosphate + 5 diphosphate in the cytosol. octaprenyl diphosphate synthase, encoded by CP000802_1_3382.
Subsystem: octaprenyl diphosphate biosynthesis

- (2E,6E)-farnesyl diphosphate + 8 isopentenyl diphosphate → di-trans,octa-cis-undecaprenyl diphosphate + 8 diphosphate in the cytosol. undecaprenyl pyrophosphate synthase, encoded by CP000802_1_0177.
- di-trans,octa-cis-undecaprenyl diphosphate + H2O → H+ + di-trans,octa-cis-undecaprenyl phosphate + phosphate in the cytosol. undecaprenyl pyrophosphate phosphatase, encoded by (CP000802_1_1713) or (CP000802_1_3233) or (CP000802_1_0898) or (CP000802_1_2301).
Subsystem: di-trans,poly-cis-undecaprenyl phosphate biosynthesis